AGORA 1.03 Vibrio furnissii NCTC 11218: Terpenoid backbone biosynthesis
Organism: Vibrio furnissii NCTC 11218
14 reactions and 9 genes.

1. 1-deoxy-D-xylulose 5-phosphate synthase, EC 2.2.1.7
   Glyceraldehyde 3-phosphate + H+ + pyruvate => CO2 + 1-deoxy-D-xylulose 5-phosphate  (cytosol)
   Genes: 903510.3.peg.2607

2. 1-deoxy-D-xylulose reductoisomerase, reversible
   1-deoxy-D-xylulose 5-phosphate + H+ + NADPH <=> 2-C-methyl-D-erythritol 4-phosphate + NADP+  (cytosol)
   Genes: g.3645.peg.339

3. 2-C-methyl-D-erythritol 4-phosphate cytidylyltransferase, EC 2.7.7.60
   2-C-methyl-D-erythritol 4-phosphate + CTP + H+ => 4-(cytidine 5-diphospho)-2-C-methyl-D-erythritol + Diphosphate  (cytosol)
   Genes: g.3645.peg.2785

4. 4-(cytidine 5-diphospho)-2-C-methyl-D-erythritol kinase, EC 2.7.1.148
   4-(cytidine 5-diphospho)-2-C-methyl-D-erythritol + ATP => 2-phospho-4-(cytidine 5-diphospho)-2-C-methyl-D-erythritol + ADP + H+  (cytosol)
   Genes: g.3645.peg.816

5. 2-C-methyl-D-erythritol 2,4-cyclodiphosphate synthase, EC 4.6.1.12
   2-phospho-4-(cytidine 5-diphospho)-2-C-methyl-D-erythritol => 2-C-methyl-D-erythritol 2,4-cyclodiphosphate + CMP  (cytosol)
   Genes: g.3645.peg.2900

6. 2C-methyl-D-erythritol 2,4 cyclodiphosphate dehydratase
   2-C-methyl-D-erythritol 2,4-cyclodiphosphate + NADH => 1-hydroxy-2-methyl-2-(E)-butenyl 4-diphosphate + H2O + NAD+  (cytosol)
   Genes: g.3645.peg.1505 or g.3645.peg.1020

7. 1-hydroxy-2-methyl-2-(E)-butenyl 4-diphosphate reductase (dmpp), EC 1.17.1.2
   1-hydroxy-2-methyl-2-(E)-butenyl 4-diphosphate + H+ + NADH => Dimethylallyl diphosphate + H2O + NAD+  (cytosol)
   Genes: g.3645.peg.4369

8. 4-hydroxy-3-methylbut-2-enyl diphosphate reductase (NADP), reversible
   1-hydroxy-2-methyl-2-(E)-butenyl 4-diphosphate + H+ + NADPH <=> Dimethylallyl diphosphate + H2O + NADP+  (cytosol)
   Genes: g.3645.peg.4369

9. 1-hydroxy-2-methyl-2-(E)-butenyl 4-diphosphate reductase (ipdp), EC 1.17.1.2
   1-hydroxy-2-methyl-2-(E)-butenyl 4-diphosphate + H+ + NADH => H2O + Isopentenyl diphosphate + NAD+  (cytosol)
   Genes: g.3645.peg.4369

10. geranylgeranyltranstransferase, EC 2.5.1.81
   2-trans,6-trans,10-trans-geranylgeranyl diphosphate(3-) + Isopentenyl diphosphate => all-trans-Pentaprenyl diphosphate + Diphosphate  (cytosol)
   Genes: g.3645.peg.2923

11. trans-pentaprenyltranstransferase, EC 2.5.1.-
   Isopentenyl diphosphate + all-trans-Pentaprenyl diphosphate => all-trans-Hexaprenyl diphosphate + Diphosphate  (cytosol)
   Genes: g.3645.peg.2923

12. trans-hexaprenyltranstransferase, EC 2.5.1.-
   all-trans-Hexaprenyl diphosphate + Isopentenyl diphosphate => all-trans-Heptaprenyl diphosphate + Diphosphate  (cytosol)
   Genes: g.3645.peg.2923

13. all-trans-Heptaprenyltransferase
   all-trans-Heptaprenyl diphosphate + Isopentenyl diphosphate => all-trans-Octaprenyl diphosphate + Diphosphate  (cytosol)
   Genes: g.3645.peg.2923

14. isopentenyl-diphosphateNAD(P)+ oxidoreductase
   1-hydroxy-2-methyl-2-(E)-butenyl 4-diphosphate + H+ + NADPH => H2O + Isopentenyl diphosphate + NADP+  (cytosol)
   Genes: g.3645.peg.4369

Genes: g.3645.peg.816, g.3645.peg.4369, g.3645.peg.339, 903510.3.peg.2607, g.3645.peg.2923, g.3645.peg.1505, g.3645.peg.1020, g.3645.peg.2900, g.3645.peg.2785